Phenylalanine, tyrosine and tryptophan biosynthesis in an organism or community that the file does not name
Subsystem of Shewanella_SEED_model (Waschina/gapseqEval), a genome-scale metabolic model of an organism or community that the file does not name. It holds 18 reactions and 21 genes.
The model file names no subsystems; reactions are grouped by the subsystem or pathway that their identifiers have in BiGG, VMH, KEGG or MetaCyc, so a group may be only a fragment of its pathway.

1. ATP:shikimate 3-phosphotransferase, EC 2.7.1.71
   ATP + Shikimate <=> ADP + H+ + 3-phosphoshikimate  (cytosol_0)
   Genes: 6666666.524381.peg.275

2. Phosphoenolpyruvate 3 phosphoshikimate 5 O 1 carboxyvinyl transferase, EC 2.5.1.19
   3-phosphoshikimate + Phosphoenolpyruvate => 5-O--1-Carboxyvinyl-3-phosphoshikimate + Phosphate  (cytosol_0)
   Genes: unknown gene

3. 5 O 1 Carboxyvinyl 3 phosphoshikimate phosphate lyase chorismate forming, EC 4.2.3.5
   5-O--1-Carboxyvinyl-3-phosphoshikimate => Phosphate + Chorismate  (cytosol_0)
   Genes: 6666666.524381.peg.3015

4. Chorismate pyruvate-lyase (amino-accepting), EC 4.1.3.27
   L-Glutamine + Chorismate => Pyruvate + L-Glutamate + H+ + Anthranilate  (cytosol_0)
   Genes: (6666666.524381.peg.2955 and 6666666.524381.peg.2954) or 6666666.524381.peg.332

5. N 5 Phospho D ribosylanthranilate pyrophosphate phosphoribosyl transferase, EC 2.4.2.18
   Anthranilate + PRPP => PPi + H+ + N-5-phosphoribosyl-anthranilate  (cytosol_0)
   Genes: 6666666.524381.peg.2956

6. N-(5-Phospho-beta-D-ribosyl)anthranilate ketol-isomerase, EC 5.3.1.24
   N-5-phosphoribosyl-anthranilate <=> 1-(2-carboxyphenylamino)-1-deoxyribulose 5-phosphate  (cytosol_0)
   Genes: 6666666.524381.peg.2957

7. 1 2 Carboxyphenylamino 1 deoxy D ribulose 5 phosphate carboxy lyasecyclizing, EC 4.1.1.48
   H+ + 1-(2-carboxyphenylamino)-1-deoxyribulose 5-phosphate => H2O + CO2 + Indoleglycerol phosphate  (cytosol_0)
   Genes: 6666666.524381.peg.2957

8. 1S 2R 1 C indol 3 ylglycerol 3 phosphate D glyceraldehyde 3 phosphate lyase, EC 4.1.2.8, 4.2.1.20
   Indoleglycerol phosphate <=> Glyceraldehyde3-phosphate + indol  (cytosol_0)
   Genes: (6666666.524381.peg.2958 and 6666666.524381.peg.2959) or (6666666.524381.peg.2516 or 6666666.524381.peg.4099)

9. L serine hydro lyase adding indole L tryptophan forming, EC 4.2.1.122, 4.2.1.20
   L-Serine + indol => H2O + L-Tryptophan  (cytosol_0)
   Genes: (6666666.524381.peg.2958 and 6666666.524381.peg.2959) or (6666666.524381.peg.2516 or 6666666.524381.peg.4099)

10. chorismate pyruvate lyase amino accepting anthranilate forming, EC 4.1.3.27
   NH3 + Chorismate => H2O + Pyruvate + H+ + Anthranilate  (cytosol_0)
   Genes: (6666666.524381.peg.2954 and 6666666.524381.peg.2955) or 6666666.524381.peg.332

11. Shikimate NADP plus 3 oxidoreductase, EC 1.1.1.25, 1.1.1.282
   NADP + Shikimate <=> NADPH + H+ + 3-Dehydroshikimate  (cytosol_0)
   Genes: 6666666.524381.peg.39

12. L arogenate 2 oxoglutarate aminotransferase, EC 2.6.1.57, 2.6.1.78
   Oxaloacetate + Pretyrosine <=> L-Aspartate + Prephenate  (cytosol_0)
   Genes: 6666666.524381.peg.2288 or 6666666.524381.peg.599

13. Prephenate:NAD+ oxidoreductase(decarboxylating), EC 1.3.1.12
   NAD + Prephenate => NADH + CO2 + p-hydroxyphenylpyruvate  (cytosol_0)
   Genes: 6666666.524381.peg.1329

14. Prephenate:NADP+ oxidoreductase(decarboxylating), EC 1.3.1.13
   NADP + Prephenate => NADPH + CO2 + p-hydroxyphenylpyruvate  (cytosol_0)
   Genes: 6666666.524381.peg.1329

15. prephenate hydro lyase decarboxylating phenylpyruvate forming, EC 4.2.1.51, 4.2.1.91
   H+ + Prephenate => H2O + CO2 + Phenylpyruvate  (cytosol_0)
   Genes: 6666666.524381.peg.1334

16. Phosphoenolpyruvate D erythrose 4 phosphate C 1 carboxyvinyltransferase phosphate hydrolysing 2 carboxy 2 oxoethyl forming, EC 2.5.1.54, 4.1.2.15
   H2O + Phosphoenolpyruvate + D-Erythrose4-phosphate => Phosphate + DAHP  (cytosol_0)
   Genes: unknown gene and 6666666.524381.peg.1334 and (6666666.524381.peg.2576 or 6666666.524381.peg.1328 or 6666666.524381.peg.735)

17. 2 Dehydro 3 deoxy D arabino heptonate 7 phosphate phosphate lyase cyclyzing, EC 4.2.3.4
   DAHP => Phosphate + 5-Dehydroquinate  (cytosol_0)
   Genes: 6666666.524381.peg.276

18. 3-Dehydroquinate hydro-lyase, EC 4.2.1.10
   5-Dehydroquinate => H2O + 3-Dehydroshikimate  (cytosol_0)
   Genes: 6666666.524381.peg.496